iEcun (maureencarey/paradigm), a genome-scale metabolic model of an organism or community that the file does not name: subsystems with one or two reactions
The model file names no subsystems; reactions are grouped by the subsystem or pathway that their identifiers have in BiGG, VMH, KEGG or MetaCyc, so a group may be only a fragment of its pathway.

Biomass and maintenance functions
- ATP + H2O => ADP + H+ + Phosphate in the cytoplasm. Nucleoside-triphosphatase (ATP) (EC 3.6.3.3, 3.6.3.38, 3.6.3.28, 3.6.3.21, 3.6.3.32, 3.6.3.34, 3.6.3.31, 3.6.3.20, 3.6.3.47, 3.6.3.41, 3.6.4.3, 3.6.4.7, 3.6.3.51, 3.6.4.1, 3.6.4.11, 3.6.3.6, 3.6.3.26, 3.6.3.7, 3.6.3.4, 3.6.3.49, 3.6.4.6, 3.6.4.9, 3.6.3.11, 3.6.1.3, 3.6.3.22, 3.6.3.5, 3.6.3.29, 3.6.3.18, 3.6.3.42, 3.6.3.17, 3.6.3.44, 3.6.3.19, 3.6.3.2, 3.6.3.25, 3.6.3.14, 3.6.4.8, 3.6.3.43, 3.6.3.30, 3.6.3.23, 3.6.3.8, 3.6.3.37, 3.6.3.15, 3.6.3.48, 3.6.3.36, 3.6.3.12, 3.6.4.4, 3.6.3.27, 3.6.3.24, 3.6.3.52, 3.6.3.1, 3.6.4.5, 3.6.3.54, 3.6.3.39, 3.6.1.8, 3.6.4.13, 3.6.3.10, 3.6.3.16, 3.6.1.15, 3.6.1.5, 3.6.4.2, 3.6.3.33, 3.6.3.50, 3.6.3.35, 3.6.4.12, 3.6.3.9, 3.6.3.40, 3.6.4.10, 3.6.3.53, 3.6.3.46), no gene assigned.
- ATP + H2O => ADP + H+ + Phosphate in the cytoplasm. ATP maintenance requirement (EC 3.6.3.3, 3.6.3.38, 3.6.3.28, 3.6.3.21, 3.6.3.32, 3.6.3.34, 3.6.3.31, 3.6.3.20, 3.6.3.47, 3.6.3.41, 3.6.4.3, 3.6.4.7, 3.6.3.51, 3.6.4.1, 3.6.4.11, 3.6.3.6, 3.6.3.26, 3.6.3.7, 3.6.3.4, 3.6.3.49, 3.6.4.6, 3.6.4.9, 3.6.3.11, 3.6.1.3, 3.6.3.22, 3.6.3.5, 3.6.3.29, 3.6.3.18, 3.6.3.42, 3.6.3.17, 3.6.3.44, 3.6.3.19, 3.6.3.2, 3.6.3.25, 3.6.3.14, 3.6.4.8, 3.6.3.43, 3.6.3.30, 3.6.3.23, 3.6.3.8, 3.6.3.37, 3.6.3.15, 3.6.3.48, 3.6.3.36, 3.6.3.12, 3.6.4.4, 3.6.3.27, 3.6.3.24, 3.6.3.52, 3.6.3.1, 3.6.4.5, 3.6.3.54, 3.6.3.39, 3.6.1.8, 3.6.4.13, 3.6.3.10, 3.6.3.16, 3.6.1.15, 3.6.1.5, 3.6.4.2, 3.6.3.33, 3.6.3.50, 3.6.3.35, 3.6.4.12, 3.6.3.9, 3.6.3.40, 3.6.4.10, 3.6.3.53, 3.6.3.46), encoded by AEWQ_020020 or AEWQ_050010 or AEWQ_110520 or AEWQ_110830.

Folate Metabolism
- H2O + 5,10-Methenyltetrahydrofolate => 5-Formyltetrahydrofolate + H+ in the cytoplasm. Tetrahydrofolate aminomethyltransferase (EC 2.1.2.10), no gene assigned.
- Folate + NADPH => 7,8-Dihydrofolate + NADP+ in the cytoplasm. Folate reductase (EC 1.5.1.3), no gene assigned.

Aminosugars metabolism
- Acetyl-CoA + D-Glucosamine 6-phosphate => N-Acetyl-D-glucosamine 6-phosphate + CoA + H+ in the cytoplasm. N acetylglucosamine 6 phosphate synthase (EC 2.3.1.4), no gene assigned.
- N-Acetyl-D-glucosamine 6-phosphate => N-Acetyl-D-glucosamine 1-phosphate in the cytoplasm. Phosphoacetylglucosamine mutase (EC 5.4.2.3), no gene assigned.

Teichoic acid biosynthesis
- CTP + Glycerol 3-phosphate + H+ => CDPglycerol + Diphosphate in the cytoplasm. Glycerol-3-phosphate cytidylyltransferase (EC 2.7.7.39), no gene assigned.

Gluconeogenesis
- H+ + Lipoamide + Pyruvate => S-Acetyldihydrolipoamide + CO2 in the cytoplasm. Pyruvate dehydrogenase (lipoamide) (EC 1.2.4.1), no gene assigned.

ATP-driven transport
- L-Arginine [extracellular] + ATP [cytoplasm] + H2O [cytoplasm] => ADP [cytoplasm] + L-Arginine [cytoplasm] + H+ [cytoplasm] + Phosphate [cytoplasm]. L-arginine transport via ABC system (EC 3.6.3.21), no gene assigned.
- ATP [cytoplasm] + H2O [cytoplasm] + L-Lysine [extracellular] => ADP [cytoplasm] + H+ [cytoplasm] + L-Lysine [cytoplasm] + Phosphate [cytoplasm]. L-lysine transport via ABC system (EC 3.6.3.21), no gene assigned.

Drug metabolism - other enzymes
- Oxidized flavoprotein (cytochrome P-450) + H+ + NADPH => Reduced flavoprotein (cytochrome P-450) + NADP+ in the cytoplasm. Cytochrome P-450 reductase, cytosol (EC 1.6.2.4), no gene assigned.

Benzoate degradation
- CoA + 3-Oxoadipyl-CoA => Acetyl-CoA + Succinyl-CoA in the cytoplasm. 3-oxoadipyl-CoA thiolase (EC 2.3.1.16, 2.3.1.174), no gene assigned.

Alanine and Aspartate Metabolism
- L-Aspartate + ATP + L-Glutamine + H2O => AMP + L-Asparagine + L-Glutamate + H+ + Diphosphate in the cytoplasm. Asparagine synthase (glutamine-hydrolysing) (EC 6.3.5.4), no gene assigned.
- L-Aspartate + ATP + Ammonium => AMP + L-Asparagine + H+ + Diphosphate in the cytoplasm. Asparagine synthetase (EC 6.3.1.1, 6.3.5.4), no gene assigned.

ROS Detoxification
- 2 H+ + 2 Superoxide anion => Hydrogen peroxide + O2 in the cytoplasm. Superoxide dismutase (EC 1.15.1.1), no gene assigned.

Cofactor and Prosthetic Group Metabolism
- Hydrogen peroxide + Reduced thioredoxin => 2 H2O + Oxidized thioredoxin in the cytoplasm. Hydrogen peroxide reductase (thioredoxin) (EC 1.11.1.16, 1.11.1.15), no gene assigned.

Pentose and glucuronate interconversions
- L-Arabinose + H+ + NADPH => L Arabinitol + NADP+ in the cytoplasm. Arabinose reductase (EC 1.1.1.2, 1.1.1.21), no gene assigned.
- H2O + UDP-D-glucuronate => D-Glucuronate + H+ + UDP in the cytoplasm. UDP-glucuronate glucuronohydrolase (EC 2.4.1.17), encoded by AEWQ_021410.

Riboflavin metabolism
- 2 5 diamino 6 ribitylamino 4 3H pyrimidinone 5 phosphate + H2O + H+ => 5-Amino-6-(5'-phosphoribitylamino)uracil + Ammonium in the cytoplasm. 2 5 diamino 6 ribitylamino 4 3H  pyrimidinone 5  phosphate deaminase, no gene assigned.

Fatty acid biosynthesis
- ATP + CoA + Octadecadienoate n C182 => AMP + Octadecynoyl CoA n C182CoA + Diphosphate in the cytoplasm. Fatty acid  CoA ligase  octadecynoate, no gene assigned.
- 3-Oxoacyl-CoA + CoA => Acetyl-CoA + Acyl-CoA in the cytoplasm. KATp (EC 2.3.1.16), no gene assigned.

Cholesterol metabolism
- Farnesyl diphosphate + Isopentenyl diphosphate => Geranylgeranyl diphosphate + Diphosphate in the cytoplasm. Farnesyltranstransferase (EC 2.5.1.29), no gene assigned.
- CoA + H+ + Hydroxymethylglutaryl CoA C27H39N7O20P3S => Acetoacetyl-CoA + Acetyl-CoA + H2O in the cytoplasm. Hydroxymethylglutaryl CoA synthase (EC 2.3.3.10), no gene assigned.

Xylose Metabolism
- H+ + NADPH + D-Xylose => NADP+ + Xylitol in the cytoplasm. Xylose reductase (EC 1.1.1.21, 1.1.1.307), no gene assigned.

Amino sugar and nucleotide sugar metabolism
- Beta-D-Fructose 6-phosphate + L-Glutamine => D-Glucosamine 6-phosphate + L-Glutamate in the cytoplasm. L-glutamine:D-fructose-6-phosphate isomerase (deaminating) (EC 2.6.1.16), no gene assigned.

Phosphate and sulfur
- 3 H2O + Hydrogen sulfide + 3 NADP+ => 4 H+ + 3 NADPH + Sulfite in the cytoplasm. Sulfite reductase  NADPH2 (EC 1.8.1.2), no gene assigned.

Complex Alcohol Metabolism
- 2 methylbutyraldehyde + H+ + NADPH => 2 methyl 1 butanol + NADP+ in the cytoplasm. Aldehyde dehydrogenase  2 methylbutanol  NADP (EC 1.1.1.2, 1.1.1.21), no gene assigned.

Methionine Metabolism
- S-Adenosyl-L-methionine + 2 3 Carboxy 3 aminopropyl L histidine => S-Adenosyl-L-homocysteine + 2 3 Carboxy 3 methylammonio propyl L histidine + H+ in the cytoplasm. Diphthine synthase (EC 2.1.1.98), no gene assigned.
- Hydrogen sulfide + O-Succinyl-L-homoserine => L-Homocysteine + Succinate in the cytoplasm. O succinylhomoserine lyase  H2S (EC 2.5.1.-, 2.5.1.48), no gene assigned.

Other Amino Acid Metabolism
- Glycylpeptide + Tetradecanoyl-CoA (n-C14:0CoA) => CoA + N Tetradecanoylglycylpeptide in the cytoplasm. Glycylpeptide N tetradecanoyltransferase (EC 2.3.1.97), no gene assigned.
- L-Alanine + Reduced glutathione => Cys Gly + 5 L Glutamyl L alanine in the cytoplasm. G glutamyltransferase (EC 2.3.2.2), no gene assigned.

Phospholipid Metabolism
- H2O + 0.005 Phosphatidylcholine yeast specific => 0.02 Decanoate (n-C10:0) + 0.06 Dodecanoate (n-C12:0) + 0.5 Sn-Glycero-3-phosphocholine + H+ + 0.27 Hexadecanoate (n-C16:0) + 0.17 Hexadecenoate (n-C16:1) + 0.05 Octadecanoate (n-C18:0) + 0.24 Octadecenoate (n-C18:1) + 0.09 Octadecadienoate n C182 + 0.1 Tetradecanoate (n-C14:0) in the cytoplasm. Phospholipase B  phosphatidylcholine   yeast specific, no gene assigned.
- H2O + 0.01 Phosphatidylcholine yeast specific => Choline + H+ + 0.01 Phosphatidate yeast specific in the cytoplasm. Phospholipase D  yeast specific, no gene assigned.

Polyprenyl Metabolism
- All trans Decaprenyl diphosphate + Isopentenyl diphosphate => Diphosphate + Undecaprenyl diphosphate in the cytoplasm. Undecaprenyl-diphosphate synthase, no gene assigned.
- (E,E,E,E,E,E,E,Z,Z) Decaprenyl diphosphate + Isopentenyl diphosphate => Diphosphate + Undecaprenyl diphosphate in the cytoplasm. UDPDPS2, no gene assigned.

Quinone Biosynthesis
- 4-Hydroxybenzoate + All-trans-Octaprenyl diphosphate (5 repeating units) => 3 Hexaprenyl 4 hydroxybenzoate + Diphosphate in the cytoplasm. HBZOPT6, no gene assigned.
- 2-Octaprenyl-6-hydroxyphenol (5 repeating units) + S-Adenosyl-L-methionine => 2-Octaprenyl-6-methoxyphenol (5 repeating units) + S-Adenosyl-L-homocysteine + H+ in the cytoplasm. OHPHM6n, no gene assigned.

Nitrite metabolism
- Nitrate + Reduced thioredoxin => H2O + Nitrite + Oxidized thioredoxin in the cytoplasm. NTRARz, no gene assigned.

One carbon pool by folate
- Folate + H+ + NADPH => 7,8-Dihydrofolate + NADP+ in the cytoplasm. Folate reductase (EC 1.5.1.3), no gene assigned.
- 7,8-Dihydrofolate + H+ + NADH => NAD+ + 5,6,7,8-Tetrahydrofolate in the cytoplasm. Dihydrofolate reductase (NAD+) (EC 1.5.1.3), no gene assigned.

Arginine and proline metabolism
- H2O + L-Prolinylglycine => Glycine + L-Proline in the cytoplasm. Aminopeptidase (pro-gly), no gene assigned.
- H2O + Ubiquinone 6 + Spermidine => 1 3 Diaminopropane + 4-Aminobutanal + Ubiquinol 6 in the cytoplasm. Deoxyhypusine synthase  cytosolicmitochondrial, no gene assigned.

Anaplerotic Reactions
- H2O + Diphosphate => H+ + 2 Phosphate in the cytoplasm. Inorganic diphosphatase (EC 3.6.1.1), no gene assigned.
- L-Malate + NADP+ => CO2 + NADPH + Pyruvate in the cytoplasm. Malic enzyme (NADP) (EC 1.1.1.40), no gene assigned.

Translation
- 2 H+ + Alpha-D-Ribose 5-phosphate + Uracil => H2O + Pseudouridine 5 phosphate C9H11N2O9P in the cytoplasm. Pseudouridylate synthase, no gene assigned.

Central Metabolism
- FAD + Glycerol 3-phosphate => Dihydroxyacetone phosphate + FADH2 in the cytoplasm. Glycerol-3-phosphate dehydrogenase (FAD) (EC 1.1.5.3, 1.1.99.5), no gene assigned.

Aromatic Compound degradation
- 3-Oxopimeloyl-CoA + CoA => Acetyl-CoA + Glutaryl-CoA mitochondria + 5 H+ in the cytoplasm. Oxopimelylcoa:glutarylcoa acyltransferase (EC 2.3.1.16), no gene assigned.

N-Glycan biosynthesis
- Dolichol phosphate C15H27O4P + GDP-D-mannose => Dolichyl phosphate D mannose + GDP in the cytoplasm. Dolichyl-phosphate beta-D-mannosyltransferase, no gene assigned.
- Farnesyl diphosphate + Isopentenyl diphosphate => Diphosphate + Trans,trans,cis-Geranylgeranyl diphosphate in the cytoplasm. Trans,trans,cis-geranylgeranyl diphosphate synthase (EC 2.5.1.-), no gene assigned.

Alternate Carbon, Butanediol Metabolism
- R Acetoin + CoA + NAD+ => Acetaldehyde + Acetyl-CoA + H+ + NADH in the cytoplasm. Acetoin dehydrogenase, no gene assigned.

Amino acids and related molecules
- Reduced glutathione + H2O => Cys Gly + L-Glutamate in the extracellular. Gamma glutamyltransferase (EC 3.4.19.13), no gene assigned.
- L-Arginine + ATP => ADP + L Arginine phosphate + H+ in the cytoplasm. ATPL arginine N phosphotransferase (EC 2.7.3.3), encoded by AEWQ_020430.

Starch and sucrose metabolism
- Alpha-D-glucose 6 phosphate + UDPglucose => H+ + Alpha,alpha'-Trehalose 6-phosphate + UDP in the cytoplasm. UDPglucose:D-glucose-6-phosphate 1-alpha-D-glucosyltransferase (EC 2.4.1.15), encoded by AEWQ_010600 or AEWQ_010670.
- H2O + Trehalose => 2 D-Glucose in the extracellular. Alpha,alpha-trehalase (EC 3.2.1.28), encoded by AEWQ_021320.

Tyrosine, Tryptophan, and Phenylalanine Metabolism
- Anthranilate + 5-Phospho-alpha-D-ribose 1-diphosphate => Diphosphate + N-(5-Phospho-D-ribosyl)anthranilate in the cytoplasm. Anthranilate phosphoribosyltransferase (EC 2.4.2.18), encoded by AEWQ_011080.

Porphyrin and chlorophyll metabolism
- 4 Fe2+ + 4 H+ + O2 => 4 Iron (Fe3+) + 2 H2O in the extracellular. Fe(II):oxygen oxidoreductase Porphyrin and chlorophyll metabolism EC:1.16.3.1, encoded by AEWQ_011140 or AEWQ_061350.
- Heme O C49H56FeN4O5 + NADH + O2 => H2O + Heme A C49H55FeN4O6 + NAD+ in the cytoplasm. Heme O monooxygenase  mitochondrial, no gene assigned.

Vitamins and Cofactor Biosynthesis
- CoA + H2O => 2 H+ + Pantetheine 4'-phosphate + Adenosine 3',5'-bisphosphate in the cytoplasm. Acyl Carrier Protein Synthase (EC 3.6.1.-), encoded by AEWQ_031410 or AEWQ_090480 or AEWQ_100550 or AEWQ_100910.

NAD Metabolism
- H2O + Nicotinate D-ribonucleotide => Nicotinate D-ribonucleoside + Phosphate in the cytoplasm. 5'-nucleotidase (EC 3.1.3.5, 3.1.3.-), encoded by AEWQ_040920.

Aromatic Compounds Degradation, B Ketoadipate pathway
- 5-Oxo-4,5-dihydrofuran-2-acetate + H2O => 3-Oxoadipate + H+ in the cytoplasm. 3-oxoadipate enol-lactone hydrolase (EC 3.1.1.24), encoded by AEWQ_050810.

Aromatic Acid Breakdown
- H2O + Phenylacetyl-CoA => CoA + Phenylacetic acid in the cytoplasm. Phenylacetyl CoA thioesterase (EC 3.1.2.-, 3.1.2.23, 3.1.2.20), encoded by AEWQ_051530.

TETRAHYDROBIOPTERIN METABOLISM
- 2,5-Diaminopyrimidine nucleoside triphosphate + 4 H+ => 2,5-Diamino-6-(5-triphosphoryl-3,4-trihydroxy-2-oxopentyl)- amino-4-oxopyrimidine in the cytoplasm. GTP 7,8-8,9-dihydrolase Folate biosynthesis EC:3.5.4.16, encoded by AEWQ_070040.

Citrate cycle (TCA cycle)
- Isocitrate + NADP+ => Oxalatosuccinate(3-) + H+ + NADPH in the cytoplasm. Isocitrate:NADP+ oxidoreductase (decarboxylating) Citrate cycle (TCA cycle) EC:1.1.1.42, encoded by AEWQ_081810.

Urea cycle/amino group metabolism
- CO2 + H2O => H+ + Bicarbonate in the extracellular. HCO3 equilibration reaction, extracellular (EC 4.2.1.1), encoded by AEWQ_100520.
- L-Arginine + H2O => Ornithine + Urea CH4N2O in the cytoplasm. Arginase (EC 3.5.3.1), no gene assigned.

Butanoate metabolism
- CO2 + H2O => H+ + Bicarbonate in the cytoplasm. HCO3 equilibration reaction (EC 4.2.1.1), encoded by AEWQ_100520.

Peptidoglycan Metabolism
- Undecaprenyl-diphospho-N-acetylmuramoyl-L-alanyl-gamma-D-glutamyl-L-lysyl-D-alanyl-D-alanine + UDP-N-acetyl-D-glucosamine => H+ + Undecaprenyl-diphospho-N-acetylmuramoyl-(N-acetylglucosamine)-L-alanyl-gamma-D-glutamyl-L-lysyl-D-alanyl-D-alanine + UDP in the cytoplasm. UDP-N-acetylglucosamine-N-acetylmuramyl-(pentapeptide)pyrophosphoryl-undecaprenol N-acetylglucosamine transferase (EC 2.4.1.227), encoded by AEWQ_111440.

Pyruvate metabolism;Glyoxylate metabolism
- 2 Reduced ferredoxin => 2 Oxidized ferredoxin + Hydrogen + 2 H+ in the cytoplasm. (FeFe)-hydrogenase, cytoplasm (EC 1.12.7.2, 1.12.99.-), no gene assigned.

Phosphoglycerolipid metabolism
- CTP + H+ + 1-(9Z)-octadecenoyl,2-hexadecanoyl-sn-glycerol 3-phosphate => CDP-1-(11Z)-octadecenoyl,2-hexadecanoyl-sn-glycerol + Diphosphate in the cytoplasm. CDP-diacylglycerol synthase (18:1(9Z)/16:0), no gene assigned.

Redox Metabolism
- 2 H+ [cytoplasm] + Menaquinol 8 [cytoplasm] + 0.5 O2 [cytoplasm] => H2O [cytoplasm] + 2 H+ [extracellular] + Menaquinone 8 [cytoplasm]. CYTBD2, no gene assigned.

Glycolysis/Gluconeogensis/Butanoate metabolism
- H+ + Pyruvate + Thiamine diphosphate => 2-(alpha-Hydroxyethyl)thiamine diphosphate + CO2 in the cytoplasm. Acetolactate synthase (step 1), no gene assigned.

ORN transport
- ATP [cytoplasm] + H2O [cytoplasm] + Ornithine [extracellular] => ADP [cytoplasm] + H+ [cytoplasm] + Ornithine [cytoplasm] + Phosphate [cytoplasm]. Ornithine transport via ABC system (EC 3.6.3.21), no gene assigned.

Carbon fixation
- Dihydroxyacetone phosphate + D-Erythrose 4-phosphate => Sedoheptulose 1,7-bisphosphate in the cytoplasm. Sedoheptulose 1,7-bisphosphate D-glyceraldehyde-3-phosphate-lyase (EC 4.1.2.13), no gene assigned.
- H+ + Bicarbonate => CO2 + H2O in the cytoplasm. Carbonate dehydratase (HCO3 equilibration reaction), irreversible, chloroplast (EC 4.2.1.1), encoded by AEWQ_100520.

Glycolysis / Gluconeogenesis;Alanine and aspartate metabolism
- 2-(alpha-Hydroxyethyl)thiamine diphosphate + Lipoamide => S-Acetyldihydrolipoamide + Thiamine diphosphate in the cytoplasm. Pyruvate dehydrogenase (lipoamide), chloroplast irreversible (EC 1.2.4.1), no gene assigned.

Phenylalanine, tyrosine and tryptophan biosynthesis
- Anthranilate + 5-Phospho-alpha-D-ribose 1-diphosphate => H+ + Diphosphate + N-(5-Phospho-D-ribosyl)anthranilate in the cytoplasm. N-(5-Phospho-D-ribosyl)anthranilate:pyrophosphate phosphoribosyl-transferase (EC 2.4.2.18), encoded by AEWQ_011080.

Starch metabolism
- ATP + D-Glucose 1-phosphate => ADPglucose + Diphosphate in the cytoplasm. Glucose-1-phosphate adenylyltransferase (chloroplast) (EC 2.7.7.27), encoded by AEWQ_051370 or AEWQ_100610.

Lysine metabolism
- H2O + NADP+ + L Saccharopine => L 2 Aminoadipate 6 semialdehyde + L-Glutamate + H+ + NADPH in the cytoplasm. Saccharopine dehydrogenase (NAD, L-glutamate forming), mitochondrial (EC 1.5.1.10, 1.5.1.9), encoded by AEWQ_101420.

Biosynthesis of steroids
- Dimethylallyl diphosphate + Isopentenyl diphosphate => Geranyl diphosphate + H+ + Diphosphate in the cytoplasm. Geranyl pyrophosphate synthase, chloroplast (EC 2.5.1.1), encoded by AEWQ_111810.

Pentose phosphate pathway;Carbon fixation
- D-Erythrose 4-phosphate + D-Xylulose 5-phosphate => Beta-D-Fructose 6-phosphate + Glyceraldehyde 3-phosphate in the cytoplasm. Transketolase 2 (EC 2.2.1.1), no gene assigned.

Murein Recycling
- H2O + Two disacharide linked murein units, tripeptide crosslinked tripeptide (A2pm->A2pm) (middle of chain) => Two linked disacharide tripeptide murein units (uncrosslinked, middle of chain) in the extracellular. Murein L,D-endopeptidase (murein3px3p) (periplasm), no gene assigned.
- H2O + Two disacharide linked murein units, pentapeptide corsslinked tripeptide (A2pm->A2pm) (middle of chain) => Two linked disacharide pentapeptide and tripeptide murein units (uncrosslinked, middle of chain) in the extracellular. Murein L,D-endopeptidase (murein5px3p) (periplasm), no gene assigned.

Fatty acid synthesis
- Acetyl-CoA + 23 H+ + 8 Malonyl CoA + 16 NADPH => 8 CO2 + 9 CoA + 7 H2O + 16 NADP+ + Octadecanoate (n-C18:0) in the cytoplasm. B-ketoacyl synthetase (octadecanoate) (EC 2.3.1.41), no gene assigned.

Photorespiration/Glyoxylate Degredation
- 2 Formate + 2 H+ + O2 => 2 CO2 + 2 H2O in the cytoplasm. Formate dehydrogenase (cytochrome c553), no gene assigned.

Pyridoxine Metabolism
- 2 H2O + Ammonium + 0.5 O2 + Pyridoxal => 2 Hydrogen peroxide + Pyridoxamine in the cytoplasm. Pyridoxal oxidase (EC 1.4.3.5), no gene assigned.

Alternate Carbon and Nitrogen source, Dipeptide Metabolism
- H2O + Leucylleucine => 2 L-Leucine in the cytoplasm. Hydrolysis of Leucylleucine in the small intestine for cellular uptake (EC 3.4.13), no gene assigned.

Citric Acid Cycle
- Fumarate + H2O => L-Malate in the cytoplasm. Fumarase (EC 4.2.1.2), no gene assigned.

GlycolysisGluconeogenesis
- ATP + D-Glucose => ADP + Beta D glucose 6 phosphate + H+ in the cytoplasm. Glucokinase (EC 2.7.1.2), no gene assigned.

Nitrogen metabolism
- H2O + 2 H+ + (-)-Ureidoglycolate => CO2 + Glyoxylate + 2 Ammonium in the cytoplasm. Ureidoglycolate hydrolase (EC 3.5.3.19, 3.5.1.116), no gene assigned.

Nucleotides and nucleic acids
- 2 H2O + O2 + Urate => Allantoin + CO2 + Hydrogen peroxide in the cytoplasm. Uricase (EC 1.7.3.3), no gene assigned.

Transport, mitochondria
- => DGDP + DGTP + H+ in the cytoplasm. Deoxynucleotide carrier (dgtp), mitochondrial, no gene assigned.

Vitamin B6 metabolism
- Pyridoxamine + Pyruvate => L-Alanine + Pyridoxal in the cytoplasm. Pyridoxamine-pyruvic transaminase, no gene assigned.

Amino Acid Metabolism
- L-Homoserine + O-Phospho-L-serine => O-Phospho-L-homoserine + L-Serine in the cytoplasm. Phosphoserine:homoserine phosphotransferase, no gene assigned.

Amino acid metabolism: Histidine metabolism
- 3 H2O + L-Histidine => Formamide + L-Glutamate + Ammonium in the cytoplasm. Histidine degradation to glu l, no gene assigned.

Glyoxylate Metabolism
- ATP + (R)-Glycerate => 3-Phospho-D-glycerate + ADP + H+ in the cytoplasm. Glycerate kinase (EC 2.7.1.31), no gene assigned.
- 2 Glyoxylate + H+ => 2-Hydroxy-3-oxopropanoate + CO2 in the cytoplasm. Glyoxalate carboligase (EC 4.1.1.47), no gene assigned.

Valine, leucine and isoleucine biosynthesis
- (S)-2-Acetolactate => 3-Hydroxy-3-methyl-2-oxobutanoic acid in the cytoplasm. Ketol-acid reductoisomerase,  3-Hydroxy-3-methyl-2-oxobutanoic acid forming (EC 5.4.99.3, 1.1.1.86), no gene assigned.
- 3-Hydroxy-3-methyl-2-oxobutanoic acid + H+ + NADPH => (R)-2,3-Dihydroxy-3-methylbutanoate + NADP+ in the cytoplasm. Ketol-acid reductoisomerase, (R)-2,3-Dihydroxy-3-methylbutanoate forming (EC 1.1.1.86), no gene assigned.

UREA CYCLE
- H2O + 2 H+ + Urea CH4N2O => CO2 + 2 Ammonium in the cytoplasm. Urease (EC 3.5.1.5), no gene assigned.

Glucan Metabolism
- Beta-1,3/1,4-glucan (Barley, n=1500, Glc beta1->3,4 Glc) + 249 H2O => 250 Beta-1,3/1,4-glucan (Barley, n=6, Glc beta1->3,4 Glc) in the extracellular. Glucan hydrolysis by beta-1,4- and beta-1,3 glucosidase, no gene assigned.
- Beta-1,3/1,4-glucan (Barley, n=6, Glc beta1->3,4 Glc) + 5 H2O => 6 D-Glucose in the cytoplasm. Glucan hydrolysis by beta-1,4- and beta-1,3 glucosidase, no gene assigned.

Secondary transporters
- Sodium [cytoplasm] + Sulfite [cytoplasm] => Sodium [extracellular] + Sulfite [extracellular]. HMR 3951, no gene assigned.

Glycine, serine and threonine metabolism;Lysine biosynthesis
- 4-Phospho-L-aspartate + H+ + NADPH => L-Aspartate 4-semialdehyde + NADP+ + Phosphate in the cytoplasm. Aspartate-semialdehyde dehydrogenase (EC 1.2.1.11), no gene assigned.

Carbohydrates and related molecules
- Formamide + H2O => Formate + Ammonium in the cytoplasm. FORAMD (EC 3.5.1.49), no gene assigned.